Reactions with no subsystem in Legionella micdadei (part 1 of 2)
Subsystem of KBase model GCF_000953635.1, a genome-scale metabolic model of Legionella micdadei. It holds 222 reactions and 183 genes.

- ATP + CoA + fa6 → PPi + AMP + fa6coa in the cytosol. FACOAL160(ISO) (EC 6.2.1.3), encoded by LMI_RS06920 and LMI_RS08925 and LMI_RS13715 and LMI_RS11775 and LMI_RS03035.
- fa6coa + 1-isohexadecanoyl-sn-glycerol 3-phosphate → CoA + H+ + 1,2-diisohexadecanoyl-sn-glycerol 3-phosphate in the cytosol. isohexadecanoyl-1-acylglycerol-3-phosphate O-acyltransferase (EC 2.3.1.51), encoded by LMI_RS01425.
- CTP + 1,2-diisohexadecanoyl-sn-glycerol 3-phosphate ⇌ PPi + H+ + CDP-1,2-diisohexadecanoylglycerol in the cytosol. isohexadecanoyl-phosphatidate cytidylyltransferase (EC 2.7.7.41), encoded by LMI_RS03860.
- L-Serine + CDP-1,2-diisohexadecanoylglycerol → CMP + 2 H+ + Diisohexadecanoylphosphatidylserine in the cytosol. isohexadecanoyl-CDPdiacylglycerol-serine O-phosphatidyltransferase (EC 2.7.8.8), encoded by LMI_RS03755.
- 2 H+ + Diisohexadecanoylphosphatidylserine ⇌ CO2 + Diisohexadecanoylphosphatidylethanolamine in the cytosol. isohexadecanoyl-phosphatidylserine decarboxylase (EC 4.1.1.65), encoded by LMI_RS14575.
- Glycerol-3-phosphate + CDP-1,2-diisohexadecanoylglycerol ⇌ CMP + Diisohexadecanoylphosphatidylglycerophosphate in the cytosol. isohexadecanoyl-CDPdiacylglycerol:sn-glycerol-3-phosphate 3-phosphatidyltransferase (EC 2.7.8.5), encoded by LMI_RS12110.
- H2O + Diisohexadecanoylphosphatidylglycerophosphate → Phosphate + H+ + Diisohexadecanoylphosphatidylglycerol in the cytosol. isohexadecanoyl-Phosphatidylglycerophosphate phosphohydrolase (EC 3.1.3.27), encoded by LMI_RS11315.
- Glycerol-3-phosphate + fa6coa → CoA + 1-isohexadecanoyl-sn-glycerol 3-phosphate in the cytosol. isohexadecanoyl-glycerol-3-phosphate O-acyltransferase (EC 2.3.1.15), encoded by LMI_RS03625 and LMI_RS08060.
- CoA + 2 H+ + 14-methyl-pentadecanoyl-ACP ⇌ fa6coa + ACP in the cytosol. 14-methyl-pentadecanoyl-ACP:[acyl-carrier-protein] transferase (EC 2.3.1.0), encoded by LMI_RS03080 and LMI_RS08050 and LMI_RS14770 and LMI_RS13600 and LMI_RS14855.
- CoA + Myristoyl-ACP ⇌ Myristoyl-CoA + ACP in the cytosol. [Acyl-carrier-protein] acetyltransferase, encoded by LMI_RS03080 and LMI_RS08050 and LMI_RS14770 and LMI_RS13600 and LMI_RS14855.
- Glycerol-3-phosphate + Myristoyl-CoA → CoA + 1-tetradecanoyl-sn-glycerol 3-phosphate in the cytosol. myristoyl-glycerol-3-phosphate O-acyltransferase (EC 2.3.1.15), encoded by LMI_RS03625 and LMI_RS08060.
- H+ + Myristoyl-CoA + 1-tetradecanoyl-sn-glycerol 3-phosphate → CoA + 1,2-ditetradecanoyl-sn-glycerol 3-phosphate in the cytosol. myristoyl-1-acylglycerol-3-phosphate O-acyltransferase (EC 2.3.1.51), encoded by LMI_RS01425.
- CoA + H+ + Octodecanoyl-ACP ⇌ strcoa + ACP in the cytosol. stearyl-ACP:[acyl-carrier-protein] transferase (EC 2.3.1.3), encoded by LMI_RS03080 and LMI_RS08050 and LMI_RS14770 and LMI_RS13600 and LMI_RS14855.
- H+ + strcoa + 1-octadecanoyl-sn-glycerol 3-phosphate → CoA + 1,2-dioctadecanoyl-sn-glycerol 3-phosphate in the cytosol. stearoyl-1-acylglycerol-3-phosphate O-acyltransferase (EC 2.3.1.51), encoded by LMI_RS01425.
- CoA + 2 H+ + 13-methyl-tetra-decanoyl-ACP ⇌ fa3coa + ACP in the cytosol. 13-methyl-tetra-decanoyl-ACP:[acyl-carrier-protein] transferase (EC 2.3.1.0), encoded by LMI_RS03080 and LMI_RS14770 and LMI_RS08050 and LMI_RS13600 and LMI_RS14855.
- Glycerol-3-phosphate + fa3coa → CoA + 1-isopentadecanoyl-sn-glycerol 3-phosphate in the cytosol. isopentadecanoyl-glycerol-3-phosphate O-acyltransferase (EC 2.3.1.15), encoded by LMI_RS03625 and LMI_RS08060.
- fa3coa + 1-isopentadecanoyl-sn-glycerol 3-phosphate → CoA + H+ + 1,2-diisopentadecanoyl-sn-glycerol 3-phosphate in the cytosol. isopentadecanoyl-1-acylglycerol-3-phosphate O-acyltransferase (EC 2.3.1.51), encoded by LMI_RS01425.
- CTP + 1,2-diisopentadecanoyl-sn-glycerol 3-phosphate ⇌ PPi + H+ + CDP-1,2-diisopentadecanoylglycerol in the cytosol. isopentadecanoyl-phosphatidate cytidylyltransferase (EC 2.7.7.41), encoded by LMI_RS03860.
- Glycerol-3-phosphate + CDP-1,2-diisopentadecanoylglycerol ⇌ CMP + Diisopentadecanoylphosphatidylglycerophosphate in the cytosol. isopentadecanoyl-CDPdiacylglycerol:sn-glycerol-3-phosphate 3-phosphatidyltransferase (EC 2.7.8.5), encoded by LMI_RS12110.
- H2O + Diisopentadecanoylphosphatidylglycerophosphate → Phosphate + H+ + Diisopentadecanoylphosphatidylglycerol in the cytosol. isopentadecanoyl-Phosphatidylglycerophosphate phosphohydrolase (EC 3.1.3.27), encoded by LMI_RS11315.
- L-Serine + CDP-1,2-diisopentadecanoylglycerol → CMP + 2 H+ + Diisopentadecanoylphosphatidylserine in the cytosol. isopentadecanoyl-CDPdiacylglycerol-serine O-phosphatidyltransferase (EC 2.7.8.8), encoded by LMI_RS03755.
- 2 H+ + Diisopentadecanoylphosphatidylserine ⇌ CO2 + Diisopentadecanoylphosphatidylethanolamine in the cytosol. isopentadecanoyl-phosphatidylserine decarboxylase (EC 4.1.1.65), encoded by LMI_RS14575.
- 2-Methylbutyryl-CoA + ACP ⇌ CoA + H+ + 2-methylbutyryl-ACP in the cytosol. 2-methylbutanoyl-CoA:[acyl-carrier-protein] transferase (EC 2.3.1.0), encoded by LMI_RS03080 and LMI_RS08050 and LMI_RS14770 and LMI_RS13600 and LMI_RS14855.
- Malonyl-acyl-carrierprotein- + 2-methylbutyryl-ACP → CO2 + ACP + 4-methyl-3-oxo-hexanoyl-ACP in the cytosol. 4-methyl-3-oxo-hexanoyl-ACP:malonyl-[acyl-carrier-protein] C-acyltransferase (decarboxylating) (EC 2.3.1.0), encoded by LMI_RS03085 and LMI_RS08035 and LMI_RS02215 and LMI_RS13950 and LMI_RS08055 and LMI_RS02220.
- Isobutyryl-CoA + ACP ⇌ CoA + H+ + isobutyryl-ACP in the cytosol. 2-methylpropionyl-CoA:[acyl-carrier-protein] transferase (EC 2.3.1.0), encoded by LMI_RS03080 and LMI_RS08050 and LMI_RS14770 and LMI_RS13600 and LMI_RS14855.
- Malonyl-acyl-carrierprotein- + isobutyryl-ACP → CO2 + ACP + 4-methyl-3-oxo-pentanoyl-ACP in the cytosol. 2-methylpropionyl-ACP:malonyl-[acyl-carrier-protein] C-acyltransferase (decarboxylating) (EC 2.3.1.0), encoded by LMI_RS03085 and LMI_RS08035 and LMI_RS02215 and LMI_RS13950 and LMI_RS08055 and LMI_RS02220.
- CoA + 2 H+ + 14-methyl-hexa-decanoyl-ACP ⇌ fa12coa + ACP in the cytosol. 14-methyl-hexa-decanoyl-ACP:[acyl-carrier-protein] transferase (EC 2.3.1.0), encoded by LMI_RS03080 and LMI_RS14770 and LMI_RS08050 and LMI_RS13600 and LMI_RS14855.
- fa12coa + 1-anteisoheptadecanoyl-sn-glycerol 3-phosphate → CoA + H+ + 1,2-dianteisoheptadecanoyl-sn-glycerol 3-phosphate in the cytosol. anteisoheptadecanoyl-1-acylglycerol-3-phosphate O-acyltransferase (EC 2.3.1.51), encoded by LMI_RS01425.
- CTP + 1,2-dianteisoheptadecanoyl-sn-glycerol 3-phosphate ⇌ PPi + H+ + CDP-1,2-dianteisoheptadecanoylglycerol in the cytosol. anteisoheptadecanoyl-phosphatidate cytidylyltransferase (EC 2.7.7.41), encoded by LMI_RS03860.
- L-Serine + CDP-1,2-dianteisoheptadecanoylglycerol → CMP + 2 H+ + Dianteisoheptadecanoylphosphatidylserine in the cytosol. anteisoheptadecanoyl-CDPdiacylglycerol-serine O-phosphatidyltransferase (EC 2.7.8.8), encoded by LMI_RS03755.
- 2 H+ + Dianteisoheptadecanoylphosphatidylserine ⇌ CO2 + Dianteisoheptadecanoylphosphatidylethanolamine in the cytosol. anteisoheptadecanoyl-phosphatidylserine decarboxylase (EC 4.1.1.65), encoded by LMI_RS14575.
- 35.5403 H2O + 40.1102 ATP + 0.00309647 NAD + 0.00309647 NADP + 0.00309647 CoA + 0.00309647 FAD + 0.00309647 Pyridoxal phosphate + 0.00309647 S-Adenosyl-L-methionine + 0.219088 L-Glutamate + 0.00309647 Heme + 0.00309647 Mn2+ + 0.50987 Glycine + 0.00309647 Zn2+ + 0.427934 L-Alanine + 0.135407 GTP + 0.285438 L-Lysine + 0.200831 L-Aspartate + 0.00309647 GSH + 0.00309647 Sulfate + 0.246697 L-Arginine + 0.0841036 CTP + 0.219088 L-Glutamine + 0.179456 L-Serine + 0.00309647 TPP + 0.00309647 Cu2+ + 0.127801 L-Methionine + 0.0908319 UTP + 0.00309647 Ca2+ + 0.0472019 L-Tryptophan + 0.154519 L-Phenylalanine + 0.120677 L-Tyrosine + 0.0761465 L-Cysteine + 0.00309647 Tetrahydrofolate + 0.00309647 Cl- + 0.375389 L-Leucine + 0.0190665 dATP + 0.00309647 Putrescine + 0.0792636 L-Histidine + 0.184355 L-Proline + 0.200831 L-Asparagine + 0.00309647 Co2+ + 0.352233 L-Valine + 0.211073 L-Threonine + 0.00309647 Calomide + 0.00309647 10-Formyltetrahydrofolate + 0.00309647 K+ + 0.00309647 Riboflavin + 0.012978 dGTP + 0.00309647 Mg + 0.00309647 Spermidine + 0.241799 L-Isoleucine + 0.00309647 5-Methyltetrahydrofolate + 0.012978 dCTP + 0.0190665 TTP + 0.00309647 Siroheme + 0.0250106 Bactoprenyl diphosphate + 0.00309647 Fe2+ + 0.00309647 fe3 + 0.00309647 ACP + 0.00309647 2-Demethylmenaquinone 8 + 0.0250106 core oligosaccharide lipid A + 0.00309647 Menaquinone 8 + 0.010648 phosphatidylethanolamine dioctadecanoyl + 0.010648 Phosphatidylglycerol dioctadecanoyl + 0.00309647 Ubiquinone-8 + 0.0250106 Peptidoglycan polymer (n subunits) + 0.010648 Diisoheptadecanoylphosphatidylethanolamine + 0.010648 Dianteisoheptadecanoylphosphatidylethanolamine + 0.010648 Diisoheptadecanoylphosphatidylglycerol + 0.010648 Dianteisoheptadecanoylphosphatidylglycerol + 0.010648 Stearoylcardiolipin (B. subtilis) + 0.010648 Isoheptadecanoylcardiolipin (B. subtilis) + 0.010648 Anteisoheptadecanoylcardiolipin (B. subtilis) + Protein biosynthesis + DNA replication + RNA transcription → 40 ADP + 39.9969 Phosphate + 0.484607 PPi + 40 H+ + 0.00309647 Dimethylbenzimidazole + 0.00309647 Cobinamide + Biomass + 0.00309647 apo-ACP + 0.0250106 Peptidoglycan polymer (n-1 subunits) in the cytosol. GramNegativeBiomass auto biomass, no gene assigned.
- Undecaprenyl-diphospho-N-acetylmuramoyl--N-acetylglucosamine-L-ala-D-glu-meso-2-6-diaminopimeloyl-D-ala-D-ala + Peptidoglycan polymer (n-1 subunits) → Bactoprenyl diphosphate + Peptidoglycan polymer (n subunits) in the cytosol. Peptidoglycan subunit synthesis, no gene assigned.
- Glycerol-3-phosphate + CDP-1,2-dianteisoheptadecanoylglycerol ⇌ CMP + Dianteisoheptadecanoylphosphatidylglycerophosphate in the cytosol. anteisoheptadecanoyl-CDPdiacylglycerol:sn-glycerol-3-phosphate 3-phosphatidyltransferase (EC 2.7.8.5), encoded by LMI_RS12110.
- H2O + Dianteisoheptadecanoylphosphatidylglycerophosphate → Phosphate + H+ + Dianteisoheptadecanoylphosphatidylglycerol in the cytosol. anteisoheptadecanoyl-Phosphatidylglycerophosphate phosphohydrolase (EC 3.1.3.27), encoded by LMI_RS11315.
- 2 Dianteisoheptadecanoylphosphatidylglycerol → Glycerol + Anteisoheptadecanoylcardiolipin (B. subtilis) in the cytosol. anteisoheptadecanoyl-cardiolipin synthase, no gene assigned.
- Glycerol-3-phosphate + fa12coa → CoA + 1-anteisoheptadecanoyl-sn-glycerol 3-phosphate in the cytosol. anteisoheptadecanoyl-glycerol-3-phosphate O-acyltransferase (EC 2.3.1.15), encoded by LMI_RS03625 and LMI_RS08060.
- CoA + 2 H+ + 12-methyl-tetra-decanoyl-ACP ⇌ fa4coa + ACP in the cytosol. 12-methyl-tetra-decanoyl-ACP:[acyl-carrier-protein] transferase (EC 2.3.1.0), encoded by LMI_RS03080 and LMI_RS14770 and LMI_RS08050 and LMI_RS13600 and LMI_RS14855.
- Glycerol-3-phosphate + fa4coa → CoA + 1-anteisopentadecanoyl-sn-glycerol 3-phosphate in the cytosol. anteisopentadecanoyl-glycerol-3-phosphate O-acyltransferase (EC 2.3.1.15), encoded by LMI_RS03625 and LMI_RS08060.
- fa4coa + 1-anteisopentadecanoyl-sn-glycerol 3-phosphate → CoA + H+ + 1,2-dianteisopentadecanoyl-sn-glycerol 3-phosphate in the cytosol. anteisopentadecanoyl-1-acylglycerol-3-phosphate O-acyltransferase (EC 2.3.1.51), encoded by LMI_RS01425.
- CTP + 1,2-dianteisopentadecanoyl-sn-glycerol 3-phosphate ⇌ PPi + H+ + CDP-1,2-dianteisopentadecanoylglycerol in the cytosol. anteisopentadecanoyl-phosphatidate cytidylyltransferase (EC 2.7.7.41), encoded by LMI_RS03860.
- L-Serine + CDP-1,2-dianteisopentadecanoylglycerol → CMP + 2 H+ + Dianteisopentadecanoylphosphatidylserine in the cytosol. anteisopentadecanoyl-CDPdiacylglycerol-serine O-phosphatidyltransferase (EC 2.7.8.8), encoded by LMI_RS03755.
- 2 H+ + Dianteisopentadecanoylphosphatidylserine ⇌ CO2 + Dianteisopentadecanoylphosphatidylethanolamine in the cytosol. anteisopentadecanoyl-phosphatidylserine decarboxylase (EC 4.1.1.65), encoded by LMI_RS14575.
- Glycerol-3-phosphate + CDP-1,2-dianteisopentadecanoylglycerol ⇌ CMP + Dianteisopentadecanoylphosphatidylglycerophosphate in the cytosol. anteisopentadecanoyl-CDPdiacylglycerol:sn-glycerol-3-phosphate 3-phosphatidyltransferase (EC 2.7.8.5), encoded by LMI_RS12110.
- H2O + Dianteisopentadecanoylphosphatidylglycerophosphate → Phosphate + H+ + Dianteisopentadecanoylphosphatidylglycerol in the cytosol. anteisopentadecanoyl-Phosphatidylglycerophosphate phosphohydrolase (EC 3.1.3.27), encoded by LMI_RS11315.
- CoA + 2 H+ + 12-methyl-tridecanoyl-ACP ⇌ fa1coa + ACP in the cytosol. 12-methyl-tridecanoyl-ACP:[acyl-carrier-protein] transferase (EC 2.3.1.0), encoded by LMI_RS03080 and LMI_RS14770 and LMI_RS08050 and LMI_RS13600 and LMI_RS14855.
- fa1coa + 1-isotetradecanoyl-sn-glycerol 3-phosphate → CoA + H+ + 1,2-diisotetradecanoyl-sn-glycerol 3-phosphate in the cytosol. isotetradecanoyl-1-acylglycerol-3-phosphate O-acyltransferase (EC 2.3.1.51), encoded by LMI_RS01425.
- CTP + 1,2-diisotetradecanoyl-sn-glycerol 3-phosphate ⇌ PPi + H+ + CDP-1,2-diisotetradecanoylglycerol in the cytosol. isotetradecanoyl-phosphatidate cytidylyltransferase (EC 2.7.7.41), encoded by LMI_RS03860.
- L-Serine + CDP-1,2-diisotetradecanoylglycerol → CMP + 2 H+ + Diisotetradecanoylphosphatidylserine in the cytosol. isotetradecanoyl-CDPdiacylglycerol-serine O-phosphatidyltransferase (EC 2.7.8.8), encoded by LMI_RS03755.
- 2 H+ + Diisotetradecanoylphosphatidylserine ⇌ CO2 + Diisotetradecanoylphosphatidylethanolamine in the cytosol. isotetradecanoyl-phosphatidylserine decarboxylase (EC 4.1.1.65), encoded by LMI_RS14575.
- Glycerol-3-phosphate + CDP-1,2-diisotetradecanoylglycerol ⇌ CMP + Diisotetradecanoylphosphatidylglycerophosphate in the cytosol. isotetradecanoyl-CDPdiacylglycerol:sn-glycerol-3-phosphate 3-phosphatidyltransferase (EC 2.7.8.5), encoded by LMI_RS12110.
- H2O + Diisotetradecanoylphosphatidylglycerophosphate → Phosphate + H+ + Diisotetradecanoylphosphatidylglycerol in the cytosol. isotetradecanoyl-Phosphatidylglycerophosphate phosphohydrolase (EC 3.1.3.27), encoded by LMI_RS11315.
- Glycerol-3-phosphate + fa1coa → CoA + 1-isotetradecanoyl-sn-glycerol 3-phosphate in the cytosol. isotetradecanoyl-glycerol-3-phosphate O-acyltransferase (EC 2.3.1.15), encoded by LMI_RS03625 and LMI_RS08060.
- CoA + 2 H+ + 15-methyl-hexa-decanoyl-ACP ⇌ fa11coa + ACP in the cytosol. 15-methyl-hexa-decanoyl-ACP:[acyl-carrier-protein] transferase (EC 2.3.1.0), encoded by LMI_RS03080 and LMI_RS08050 and LMI_RS14770 and LMI_RS13600 and LMI_RS14855.
- Glycerol-3-phosphate + fa11coa → CoA + 1-isoheptadecanoyl-sn-glycerol 3-phosphate in the cytosol. isoheptadecanoyl-glycerol-3-phosphate O-acyltransferase (EC 2.3.1.15), encoded by LMI_RS03625 and LMI_RS08060.
- fa11coa + 1-isoheptadecanoyl-sn-glycerol 3-phosphate → CoA + H+ + 1,2-diisoheptadecanoyl-sn-glycerol 3-phosphate in the cytosol. isoheptadecanoyl-1-acylglycerol-3-phosphate O-acyltransferase (EC 2.3.1.51), encoded by LMI_RS01425.
- CTP + 1,2-diisoheptadecanoyl-sn-glycerol 3-phosphate ⇌ PPi + H+ + CDP-1,2-diisoheptadecanoylglycerol in the cytosol. isoheptadecanoyl-phosphatidate cytidylyltransferase (EC 2.7.7.41), encoded by LMI_RS03860.
- L-Serine + CDP-1,2-diisoheptadecanoylglycerol → CMP + 2 H+ + Diisoheptadecanoylphosphatidylserine in the cytosol. isoheptadecanoyl-CDPdiacylglycerol-serine O-phosphatidyltransferase (EC 2.7.8.8), encoded by LMI_RS03755.
- 2 H+ + Diisoheptadecanoylphosphatidylserine ⇌ CO2 + Diisoheptadecanoylphosphatidylethanolamine in the cytosol. isoheptadecanoyl-phosphatidylserine decarboxylase (EC 4.1.1.65), encoded by LMI_RS14575.
- Glycerol-3-phosphate + CDP-1,2-diisoheptadecanoylglycerol ⇌ CMP + Diisoheptadecanoylphosphatidylglycerophosphate in the cytosol. isoheptadecanoyl-CDPdiacylglycerol:sn-glycerol-3-phosphate 3-phosphatidyltransferase (EC 2.7.8.5), encoded by LMI_RS12110.
- H2O + Diisoheptadecanoylphosphatidylglycerophosphate → Phosphate + H+ + Diisoheptadecanoylphosphatidylglycerol in the cytosol. isoheptadecanoyl-Phosphatidylglycerophosphate phosphohydrolase (EC 3.1.3.27), encoded by LMI_RS11315.
- 2 Diisoheptadecanoylphosphatidylglycerol → Glycerol + Isoheptadecanoylcardiolipin (B. subtilis) in the cytosol. isoheptadecanoyl-cardiolipin synthase, no gene assigned.
- Isovaleryl-CoA + ACP ⇌ CoA + H+ + isovaleryl-ACP in the cytosol. 3-methylbutanoyl-CoA:[acyl-carrier-protein] transferase (EC 2.3.1.0), encoded by LMI_RS03080 and LMI_RS08050 and LMI_RS14770 and LMI_RS13600 and LMI_RS14855.
- Malonyl-acyl-carrierprotein- + isovaleryl-ACP → CO2 + ACP + 5-methyl-3-oxo-hexanoyl-ACP in the cytosol. 3-methylbutanoyl-ACP:malonyl-[acyl-carrier-protein] C-acyltransferase (decarboxylating) (EC 2.3.1.0), encoded by LMI_RS08035 and LMI_RS03085 and LMI_RS02215 and LMI_RS13950 and LMI_RS08055 and LMI_RS02220.
- NADPH + H+ + 5-methyl-3-oxo-hexanoyl-ACP ⇌ NADP + 5-methyl-3-hydroxy-hexanoyl-ACP in the cytosol. 5-methyl-3-oxo-hexanoyl-ACP:NADP+ oxidoreductase (EC 1.1.1.0), encoded by LMI_RS02360 and LMI_RS08255 and LMI_RS06210 and LMI_RS08045.
- 5-methyl-3-hydroxy-hexanoyl-ACP → H2O + 5-methyl-trans-hex-2-enoyl-ACP in the cytosol. 5-methyl-3-hydroxy-hexanoyl-ACP hydro-lyase (EC 4.2.1.0), no gene assigned.
- NADPH + H+ + 5-methyl-trans-hex-2-enoyl-ACP → NADP + 5-methyl-hexanoyl-ACP in the cytosol. 5-methyl-trans-hex-2-enoyl-ACP:NADP+ oxidoreductase (A-specific) (EC 1.3.1.0), encoded by LMI_RS02170.
- Malonyl-acyl-carrierprotein- + 5-methyl-hexanoyl-ACP → CO2 + ACP + 7-methyl-3-oxo-octanoyl-ACP in the cytosol. 5-methyl-hexanoyl-ACP:malonyl-[acyl-carrier-protein] C-acyltransferase (decarboxylating) (EC 2.3.1.0), encoded by LMI_RS08035 and LMI_RS03085 and LMI_RS02215 and LMI_RS13950 and LMI_RS08055 and LMI_RS02220.
- NADPH + H+ + 7-methyl-3-oxo-octanoyl-ACP ⇌ NADP + 7-methyl-3-hydroxy-octanoyl-ACP in the cytosol. 7-methyl-3-oxo-octanoyl-ACP:NADP+ oxidoreductase (EC 1.1.1.0), encoded by LMI_RS02360 and LMI_RS08045 and LMI_RS06210 and LMI_RS08255.
- 7-methyl-3-hydroxy-octanoyl-ACP → H2O + 7-methyl-trans-oct-2-enoyl-ACP in the cytosol. 7-methyl-3-hydroxy-octanoyl-ACP hydro-lyase (EC 4.2.1.0), no gene assigned.
- NADH + H+ + 7-methyl-trans-oct-2-enoyl-ACP → NAD + 7-methyl-octanoyl-ACP in the cytosol. 7-methyl-trans-oct-2-enoyl-ACP:NAD+ oxidoreductase (A-specific) (EC 1.3.1.0), encoded by LMI_RS12180 and LMI_RS10645.
- Malonyl-acyl-carrierprotein- + 7-methyl-octanoyl-ACP → CO2 + ACP + 9-methyl-3-oxo-decanoyl-ACP in the cytosol. 7-methyl-octanoyl-ACP:malonyl-[acyl-carrier-protein] C-acyltransferase (decarboxylating) (EC 2.3.1.0), encoded by LMI_RS08035 and LMI_RS02215 and LMI_RS13950 and LMI_RS03085 and LMI_RS08055 and LMI_RS02220.
- NADPH + H+ + 9-methyl-3-oxo-decanoyl-ACP ⇌ NADP + 9-methyl-3-hydroxy-decanoyl-ACP in the cytosol. 9-methyl-3-oxo-decanoyl-ACP:NADP+ oxidoreductase (EC 1.1.1.0), encoded by LMI_RS02360 and LMI_RS06210 and LMI_RS08255 and LMI_RS08045.
- 9-methyl-3-hydroxy-decanoyl-ACP → H2O + 9-methyl-trans-dec-2-enoyl-ACP in the cytosol. 9-methyl-3-hydroxy-decanoyl-ACP hydro-lyase (EC 4.2.1.0), no gene assigned.
- NADH + H+ + 9-methyl-trans-dec-2-enoyl-ACP → NAD + 9-methyl-decanoyl-ACP in the cytosol. 9-methyl-trans-dec-2-enoyl-ACP:NAD+ oxidoreductase (A-specific) (EC 1.3.1.0), encoded by LMI_RS12180 and LMI_RS10645.
- Malonyl-acyl-carrierprotein- + 9-methyl-decanoyl-ACP → CO2 + ACP + 11-methyl-3-oxo-dodecanoyl-ACP in the cytosol. 9-methyl-decanoyl-ACP:malonyl-[acyl-carrier-protein] C-acyltransferase (decarboxylating) (EC 2.3.1.0), encoded by LMI_RS08035 and LMI_RS02215 and LMI_RS13950 and LMI_RS03085 and LMI_RS08055 and LMI_RS02220.
- NADPH + H+ + 11-methyl-3-oxo-dodecanoyl-ACP ⇌ NADP + 11-methyl-3-hydroxy-dodecanoyl-ACP in the cytosol. 11-methyl-3-oxo-dodecanoyl-ACP:NADP+ oxidoreductase (EC 1.1.1.0), encoded by LMI_RS02360 and LMI_RS08255 and LMI_RS06210 and LMI_RS08045.
- 11-methyl-3-hydroxy-dodecanoyl-ACP → H2O + 11-methyl-trans-dodec-2-enoyl-ACP in the cytosol. 11-methyl-3-hydroxy-dodecanoyl-ACP hydro-lyase (EC 4.2.1.0), no gene assigned.
- NADH + H+ + 11-methyl-trans-dodec-2-enoyl-ACP → NAD + 11-methyl-dodecanoyl-ACP in the cytosol. 11-methyl-trans-dodec-2-enoyl-ACP:NAD+ oxidoreductase (A-specific) (EC 1.3.1.0), encoded by LMI_RS12180 and LMI_RS10645.
- Malonyl-acyl-carrierprotein- + 11-methyl-dodecanoyl-ACP → CO2 + ACP + 13-methyl-3-oxo-tetra-decanoyl-ACP in the cytosol. 11-methyl-dodecanoyl-ACP:malonyl-[acyl-carrier-protein] C-acyltransferase (decarboxylating) (EC 2.3.1.0), encoded by LMI_RS03085 and LMI_RS08035 and LMI_RS02215 and LMI_RS13950 and LMI_RS08055 and LMI_RS02220.
- NADPH + H+ + 13-methyl-3-oxo-tetra-decanoyl-ACP ⇌ NADP + 13-methyl-3-hydroxy-tetra-decanoyl-ACP in the cytosol. 13-methyl-3-oxo-tetra-decanoyl-ACP:NADP+ oxidoreductase (EC 1.1.1.0), encoded by LMI_RS02360 and LMI_RS08255 and LMI_RS06210 and LMI_RS08045.
- 13-methyl-3-hydroxy-tetra-decanoyl-ACP → H2O + 13-methyl-trans-tetra-dec-2-enoyl-ACP in the cytosol. 13-methyl-3-hydroxy-tetra-decanoyl-ACP hydro-lyase (EC 4.2.1.0), no gene assigned.
- NADH + H+ + 13-methyl-trans-tetra-dec-2-enoyl-ACP → NAD + 13-methyl-tetra-decanoyl-ACP in the cytosol. 13-methyl-trans-tetra-dec-2-enoyl-ACP:NAD+ oxidoreductase (A-specific) (EC 1.3.1.0), encoded by LMI_RS12180 and LMI_RS10645.
- Malonyl-acyl-carrierprotein- + 13-methyl-tetra-decanoyl-ACP → CO2 + ACP + 15-methyl-3-oxo-hexa-decanoyl-ACP in the cytosol. 13-methyl-tetra-decanoyl-ACP:malonyl-[acyl-carrier-protein] C-acyltransferase (decarboxylating) (EC 2.3.1.0), encoded by LMI_RS08035 and LMI_RS02215 and LMI_RS13950 and LMI_RS08055 and LMI_RS03085 and LMI_RS02220.
- NADPH + H+ + 15-methyl-3-oxo-hexa-decanoyl-ACP ⇌ NADP + 15-methyl-3-hydroxy-hexa-decanoyl-ACP in the cytosol. 15-methyl-3-oxo-hexa-decanoyl-ACP:NADP+ oxidoreductase (EC 1.1.1.0), encoded by LMI_RS02360 and LMI_RS08045 and LMI_RS06210 and LMI_RS08255.
- 15-methyl-3-hydroxy-hexa-decanoyl-ACP → H2O + 15-methyl-trans-hexa-dec-2-enoyl-ACP in the cytosol. 15-methyl-3-hydroxy-hexa-decanoyl-ACP hydro-lyase (EC 4.2.1.0), no gene assigned.
- NADPH + H+ + 15-methyl-trans-hexa-dec-2-enoyl-ACP → NADP + 15-methyl-hexa-decanoyl-ACP in the cytosol. 15-methyl-trans-hexa-dec-2-enoyl-ACP:NADP+ oxidoreductase (A-specific) (EC 1.3.1.0), encoded by LMI_RS02170.
- NADH + H+ + 15-methyl-trans-hexa-dec-2-enoyl-ACP → NAD + 15-methyl-hexa-decanoyl-ACP in the cytosol. 15-methyl-trans-hexa-dec-2-enoyl-ACP:NAD+ oxidoreductase (A-specific) (EC 1.3.1.0), encoded by LMI_RS12180 and LMI_RS10645.
- NADPH + H+ + 13-methyl-trans-tetra-dec-2-enoyl-ACP → NADP + 13-methyl-tetra-decanoyl-ACP in the cytosol. 13-methyl-trans-tetra-dec-2-enoyl-ACP:NADP+ oxidoreductase (A-specific) (EC 1.3.1.0), encoded by LMI_RS02170.
- NADPH + H+ + 11-methyl-trans-dodec-2-enoyl-ACP → NADP + 11-methyl-dodecanoyl-ACP in the cytosol. 11-methyl-trans-dodec-2-enoyl-ACP:NADP+ oxidoreductase (A-specific) (EC 1.3.1.0), encoded by LMI_RS02170.
- NADPH + H+ + 9-methyl-trans-dec-2-enoyl-ACP → NADP + 9-methyl-decanoyl-ACP in the cytosol. 9-methyl-trans-dec-2-enoyl-ACP:NADP+ oxidoreductase (A-specific) (EC 1.3.1.0), encoded by LMI_RS02170.
- NADPH + H+ + 7-methyl-trans-oct-2-enoyl-ACP → NADP + 7-methyl-octanoyl-ACP in the cytosol. 7-methyl-trans-oct-2-enoyl-ACP:NADP+ oxidoreductase (A-specific) (EC 1.3.1.0), encoded by LMI_RS02170.
- NADH + H+ + 5-methyl-trans-hex-2-enoyl-ACP → NAD + 5-methyl-hexanoyl-ACP in the cytosol. 5-methyl-trans-hex-2-enoyl-ACP:NAD+ oxidoreductase (A-specific) (EC 1.3.1.0), encoded by LMI_RS12180 and LMI_RS10645.
- NADPH + H+ + 4-methyl-3-oxo-pentanoyl-ACP ⇌ NADP + 4-methyl-3-hydroxy-pentanoyl-ACP in the cytosol. 4-methyl-3-oxo-pentanoyl-ACP:NADP+ oxidoreductase (EC 1.1.1.0), encoded by LMI_RS02360 and LMI_RS08255 and LMI_RS06210 and LMI_RS08045.
- NADPH + H+ + 4-methyl-3-oxo-hexanoyl-ACP ⇌ NADP + 4-methyl-3-hydroxy-hexanoyl-ACP in the cytosol. 4-methyl-3-oxo-hexanoyl-ACP:NADP+ oxidoreductase (EC 1.1.1.0), encoded by LMI_RS02360 and LMI_RS08255 and LMI_RS06210 and LMI_RS08045.
- 4-methyl-3-hydroxy-hexanoyl-ACP → H2O + 4-methyl-trans-hex-2-enoyl-ACP in the cytosol. 4-methyl-3-hydroxy-hexanoyl-ACP hydro-lyase (EC 4.2.1.0), no gene assigned.
- NADPH + H+ + 4-methyl-trans-hex-2-enoyl-ACP → NADP + 4-methyl-hexanoyl-ACP in the cytosol. 4-methyl-trans-hex-2-enoyl-ACP:NADP+ oxidoreductase (A-specific) (EC 1.3.1.0), encoded by LMI_RS02170.
- Malonyl-acyl-carrierprotein- + 4-methyl-hexanoyl-ACP → CO2 + ACP + 6-methyl-3-oxo-octanoyl-ACP in the cytosol. 4-methyl-hexanoyl-ACP:malonyl-[acyl-carrier-protein] C-acyltransferase (decarboxylating) (EC 2.3.1.0), encoded by LMI_RS08035 and LMI_RS03085 and LMI_RS02215 and LMI_RS13950 and LMI_RS08055 and LMI_RS02220.
- NADPH + H+ + 6-methyl-3-oxo-octanoyl-ACP ⇌ NADP + 6-methyl-3-hydroxy-octanoyl-ACP in the cytosol. 6-methyl-3-oxo-octanoyl-ACP:NADP+ oxidoreductase (EC 1.1.1.0), encoded by LMI_RS02360 and LMI_RS08255 and LMI_RS06210 and LMI_RS08045.
- 6-methyl-3-hydroxy-octanoyl-ACP → H2O + 6-methyl-trans-oct-2-enoyl-ACP in the cytosol. 6-methyl-3-hydroxy-octanoyl-ACP hydro-lyase (EC 4.2.1.0), no gene assigned.
- NADH + H+ + 6-methyl-trans-oct-2-enoyl-ACP → NAD + 6-methyl-octanoyl-ACP in the cytosol. 6-methyl-trans-oct-2-enoyl-ACP:NAD+ oxidoreductase (A-specific) (EC 1.3.1.0), encoded by LMI_RS12180 and LMI_RS10645.
- Malonyl-acyl-carrierprotein- + 6-methyl-octanoyl-ACP → CO2 + ACP + 8-methyl-3-oxo-decanoyl-ACP in the cytosol. 6-methyl-octanoyl-ACP:malonyl-[acyl-carrier-protein] C-acyltransferase (decarboxylating) (EC 2.3.1.0), encoded by LMI_RS08035 and LMI_RS03085 and LMI_RS02215 and LMI_RS13950 and LMI_RS08055 and LMI_RS02220.
- NADPH + H+ + 8-methyl-3-oxo-decanoyl-ACP ⇌ NADP + 8-methyl-3-hydroxy-decanoyl-ACP in the cytosol. 8-methyl-3-oxo-decanoyl-ACP:NADP+ oxidoreductase (EC 1.1.1.0), encoded by LMI_RS02360 and LMI_RS08255 and LMI_RS06210 and LMI_RS08045.
- 8-methyl-3-hydroxy-decanoyl-ACP → H2O + 8-methyl-trans-dec-2-enoyl-ACP in the cytosol. 8-methyl-3-hydroxy-decanoyl-ACP hydro-lyase (EC 4.2.1.0), no gene assigned.